bin43.fa_assembly.RAST.mdl (vicru93/Community-scale-metabolic-modelling-in-AD): Histidine metabolism
Organism: an organism or community that the file does not name
15 reactions and 11 genes.
The model file names no subsystems; reactions are grouped by the subsystem or pathway that their identifiers have in BiGG, VMH, KEGG or MetaCyc, so a group may be only a fragment of its pathway.

1. 4-imidazolone-5-propanoate amidohydrolase (rxn01642_c0), EC 3.5.2.7
   H2O + H+ + 4-Imidazolone-5-propanoate -> N-Formimino-L-glutamate  (cytosol)
   Genes: bin43.fa_assembly.RAST.CDS.1071 and bin43.fa_assembly.RAST.CDS.1071_mRNA

2. 5-Formiminotetrahydrofolate:L-glutamate N-formiminotransferase (rxn01641_c0), EC 2.1.2.5
   L-Glutamate + 5-Formiminotetrahydrofolate <-> Tetrahydrofolate + N-Formimino-L-glutamate  (cytosol)
   Genes: bin43.fa_assembly.RAST.CDS.1070 or bin43.fa_assembly.RAST.CDS.1070

3. Imidazole acetaldehyde:NAD+ oxidoreductase (rxn02853_c0), EC 1.2.1.3
   H2O + NAD + Imidazole acetaldehyde -> NADH + 2 H+ + 4-Imidazoleacetate  (cytosol)
   Genes: bin43.fa_assembly.RAST.CDS.1042 and bin43.fa_assembly.RAST.CDS.1042_mRNA

4. 4,5-Dihydro-4-oxo-5-imidazolepropanoate hydro-lyase (rxn02085_c0), EC 4.2.1.49
   H+ + 4-Imidazolone-5-propanoate <-> H2O + Urocanate  (cytosol)
   Genes: bin43.fa_assembly.RAST.CDS.1069_mRNA and bin43.fa_assembly.RAST.CDS.1069

5. 1-(5-phospho-D-ribosyl)-ATP:diphosphate phospho-alpha-D-ribosyl-transferase (rxn00789_c0), EC 2.4.2.17
   ATP + PRPP -> Phosphoribosyl-ATP + PPi + H+  (cytosol)

6. Phosphoribosyl-ATP pyrophosphohydrolase (rxn02834_c0), EC 3.6.1.31
   H2O + Phosphoribosyl-ATP -> PPi + 2 H+ + Phosphoribosyl-AMP  (cytosol)

7. 1-(5-phospho-D-ribosyl)-AMP 1,6-hydrolase (rxn02835_c0), EC 3.5.4.19
   Phosphoribosyl-AMP + H2O -> phosphoribosylformiminoaicar-phosphate  (cytosol)

8. N-(5'-Phospho-D-ribosylformimino)-5-amino-1- (5''-phospho-D-ribosyl)-4-imidazolecarboxamide ketol-isomerase (rxn03175_c0), EC 5.3.1.16
   H+ + phosphoribosylformiminoaicar-phosphate -> phosphoribulosylformimino-AICAR-phosphate  (cytosol)

9. Imidazole-glycerol-3-phosphate synthase (rxn03135_c0), EC 2.4.2.-, 4.1.3.-, 4.3.2.10
   L-Glutamine + phosphoribulosylformimino-AICAR-phosphate -> D-erythro-imidazol-glycerol-phosphate + L-Glutamate + 2 H+ + AICAR  (cytosol)

10. 5-Amino-2-oxopentanoate:2-oxoglutarate aminotransferase (rxn02320_c0), EC 2.6.1.9
   imidazole acetol-phosphate + L-Glutamate -> 2-Oxoglutarate + L-histidinol-phosphate  (cytosol)

11. L-Histidinol-phosphate phosphohydrolase (rxn02160_c0), EC 3.1.3.15
   H2O + L-histidinol-phosphate -> Phosphate + L-Histidinol  (cytosol)
   Genes: bin43.fa_assembly.RAST.CDS.870 and bin43.fa_assembly.RAST.CDS.870_mRNA

12. L-Histidinol:NAD+ oxidoreductase (rxn02159_c0), EC 1.1.1.23
   NAD + L-Histidinol -> L-Histidinal + NADH + H+  (cytosol)

13. L-Histidinal:NAD+ oxidoreductase (rxn00863_c0), EC 1.1.1.23
   H2O + NAD + L-Histidinal -> NADH + 2 H+ + L-Histidine  (cytosol)

14. L-histidine ammonia-lyase (urocanate-forming) (rxn00867_c0), EC 4.3.1.3
   L-Histidine -> NH3 + Urocanate  (cytosol)
   Genes: bin43.fa_assembly.RAST.CDS.1068_mRNA and bin43.fa_assembly.RAST.CDS.1068

15. D-erythro-1-(Imidazol-4-yl)glycerol 3-phosphate hydro-lyase (rxn02473_c0), EC 4.2.1.19
   D-erythro-imidazol-glycerol-phosphate -> H2O + imidazole acetol-phosphate  (cytosol)

Genes: bin43.fa_assembly.RAST.CDS.1068_mRNA, bin43.fa_assembly.RAST.CDS.1068, bin43.fa_assembly.RAST.CDS.870, bin43.fa_assembly.RAST.CDS.870_mRNA, bin43.fa_assembly.RAST.CDS.1071, bin43.fa_assembly.RAST.CDS.1071_mRNA, bin43.fa_assembly.RAST.CDS.1042, bin43.fa_assembly.RAST.CDS.1042_mRNA, bin43.fa_assembly.RAST.CDS.1069_mRNA, bin43.fa_assembly.RAST.CDS.1069, bin43.fa_assembly.RAST.CDS.1070